Fatty acid elongation in Latilactobacillus sakei subsp. carnosus DSM 15831
Subsystem of Lactobacillus sakei subsp. carnosus DSM 15831 (Tjmoutinho/Lactobacillus), a genome-scale metabolic model of Latilactobacillus sakei subsp. carnosus DSM 15831. It holds 6 reactions and 1 gene.
The model file names no subsystems; reactions are grouped by the subsystem or pathway that their identifiers have in BiGG, VMH, KEGG or MetaCyc, so a group may be only a fragment of its pathway.

- Acetyl-CoA + Hexanoyl-CoA <-> CoA + 3-Oxooctanoyl-CoA in the cytosol. Hexanoyl-CoA:acetyl-CoA C-acyltransferase (EC 2.3.1.16), encoded by 525363_._3_._peg_._884.
- Acetyl-CoA + Octanoyl-CoA <-> CoA + 3-Oxodecanoyl-CoA in the cytosol. Octanoyl-CoA:acetyl-CoA C-acyltransferase (EC 2.3.1.16), encoded by 525363_._3_._peg_._884.
- Acetyl-CoA + Myristoyl-CoA <-> CoA + 3-Oxopalmitoyl-CoA in the cytosol. myristoyl-CoA:acetylCoA C-myristoyltransferase (EC 2.3.1.155, 2.3.1.16), encoded by 525363_._3_._peg_._884.
- Acetyl-CoA + Decanoyl-CoA <-> CoA + 3-Oxododecanoyl-CoA in the cytosol. Decanoyl-CoA:acetyl-CoA C-acyltransferase (EC 2.3.1.16), encoded by 525363_._3_._peg_._884.
- Acetyl-CoA + Butyryl-CoA <-> CoA + 3-Oxohexanoyl-CoA in the cytosol. butanoyl-CoA:acetyl-CoA C-butanoyltransferase (EC 2.3.1.16, 2.3.1.9), encoded by 525363_._3_._peg_._884 or 525363_._3_._peg_._884.
- Acetyl-CoA + Lauroyl-CoA <-> CoA + 3-Oxotetradecanoyl-CoA in the cytosol. Lauroyl-CoA:acetyl-CoA C-acyltransferase (EC 2.3.1.16), encoded by 525363_._3_._peg_._884.